metaCyc (sthiele/pyasp): curcumin glucoside biosynthesis
Organism: an organism or community that the file does not name
6 reactions.
The model file names no subsystems; reactions are grouped by the subsystem or pathway that their identifiers have in BiGG, VMH, KEGG or MetaCyc, so a group may be only a fragment of its pathway.

1. UDP-glucose:curcumin glucosyltransferase
   UDP-D-glucose: C15H24N2O17P2 + 2 H+: H + curcumin: C21H20O6 <-> curcumin monoglucoside: C27H30O11 + UDP: C9H11N2O12P2  (CCO-CYTOSOL)

2. UDP-glucose:curcumin-monoglucoside glucosyltransferase
   UDP-D-glucose: C15H24N2O17P2 + curcumin monoglucoside: C27H30O11 <-> H+: H + curcumin diglucoside: C33H40O16 + UDP: C9H11N2O12P2  (CCO-CYTOSOL)

3. RXN-7065
   UDP-D-glucose: C15H24N2O17P2 + curcumin diglucoside: C33H40O16 <-> H+: H + curcumin 4'-O-beta-D-gentiobiosyl 4''-O-beta-D-glucoside: C39H50O21 + UDP: C9H11N2O12P2  (CCO-CYTOSOL)

4. RXN-7066
   UDP-D-glucose: C15H24N2O17P2 + curcumin 4'-O-beta-D-gentiobioside: C33H40O16 <-> H+: H + curcumin 4'-O-beta-D-gentiobiosyl 4''-O-beta-D-glucoside: C39H50O21 + UDP: C9H11N2O12P2  (CCO-CYTOSOL)

5. RXN-7067
   UDP-D-glucose: C15H24N2O17P2 + curcumin 4'-O-beta-D-gentiobiosyl 4''-O-beta-D-glucoside: C39H50O21 <-> H+: H + curcumin 4',4''-O-beta-D-digentiobioside: C45H60O26 + UDP: C9H11N2O12P2  (CCO-CYTOSOL)

6. RXN-7064
   UDP-D-glucose: C15H24N2O17P2 + curcumin monoglucoside: C27H30O11 <-> H+: H + curcumin 4'-O-beta-D-gentiobioside: C33H40O16 + UDP: C9H11N2O12P2  (CCO-CYTOSOL)